Lactobacillus casei strain P3 (Tjmoutinho/Lactobacillus): Transport (part 2 of 2)
Organism: Lacticaseibacillus casei
111 reactions and 117 genes.
The model file names no subsystems; reactions are grouped by the subsystem or pathway that their identifiers have in BiGG, VMH, KEGG or MetaCyc, so a group may be only a fragment of its pathway.

- H2O [cytosol] + ATP [cytosol] + Amylotriose [extracellular] -> ADP [cytosol] + Phosphate [cytosol] + H+ [cytosol] + Amylotriose [cytosol]. ATP phosphohydrolase (disaccharide-importing) (EC 3.6.3.18), encoded by 1582__SBML_DOThSBML_DOT__peg_._2519.
- H+ [extracellular] + D-Alanine [extracellular] <-> H+ [cytosol] + D-Alanine [cytosol]. D-alanine transport via proton symport (EC 2.A.3.1.-), encoded by 1582__SBML_DOThSBML_DOT__peg_._2476 or 1582__SBML_DOThSBML_DOT__peg_._2476.
- H2O [cytosol] + ATP [cytosol] + Thyminose [extracellular] -> ADP [cytosol] + Phosphate [cytosol] + H+ [cytosol] + Thyminose [cytosol]. monosaccharide-transporting ATPase (EC 3.6.3.17), encoded by 1582__SBML_DOThSBML_DOT__peg_._3047 and 1582__SBML_DOThSBML_DOT__peg_._3048 and 1582__SBML_DOThSBML_DOT__peg_._3049.
- H2O [cytosol] + ATP [cytosol] + Maltose [extracellular] -> ADP [cytosol] + Phosphate [cytosol] + H+ [cytosol] + Maltose [cytosol]. Maltose-ABC transport (EC 3.6.3.18, 3.6.3.19, 3.A.1.1.-), encoded by 1582__SBML_DOThSBML_DOT__peg_._2519.
- H2O [cytosol] + ATP [cytosol] + Isethionate [extracellular] -> ADP [cytosol] + Phosphate [cytosol] + H+ [cytosol] + Isethionate [cytosol]. Isethionate transport via ABC system, encoded by 1582__SBML_DOThSBML_DOT__peg_._768.
- H2O [cytosol] + ATP [cytosol] + butanesulfonate [extracellular] -> ADP [cytosol] + Phosphate [cytosol] + H+ [cytosol] + butanesulfonate [cytosol]. butanesulfonate transport via ABC system, encoded by 1582__SBML_DOThSBML_DOT__peg_._768.
- L-Lysine [extracellular] + H+ [extracellular] <-> L-Lysine [cytosol] + H+ [cytosol]. L-lysine reversible transport via proton symport, encoded by 1582__SBML_DOThSBML_DOT__peg_._626.
- H2O [cytosol] + ATP [cytosol] + BET [extracellular] -> ADP [cytosol] + Phosphate [cytosol] + H+ [cytosol] + BET [cytosol]. Glycine betaine transport via ABC system (EC 3.A.1.12.-), encoded by ((1582__SBML_DOThSBML_DOT__peg_._1565 or 1582__SBML_DOThSBML_DOT__peg_._1856) and (1582__SBML_DOThSBML_DOT__peg_._1565 or 1582__SBML_DOThSBML_DOT__peg_._1857) and (1582__SBML_DOThSBML_DOT__peg_._1566 or 1582__SBML_DOThSBML_DOT__peg_._1858)) or (1582__SBML_DOThSBML_DOT__peg_._1566 or 1582__SBML_DOThSBML_DOT__peg_._1858).
- H2O [cytosol] + ATP [cytosol] + Gly-Tyr [extracellular] -> ADP [cytosol] + Phosphate [cytosol] + H+ [cytosol] + Gly-Tyr [cytosol]. Gly-Try ABC transporters (EC 3.A.1.5.-), encoded by (1582__SBML_DOThSBML_DOT__peg_._1765 or 1582__SBML_DOThSBML_DOT__peg_._2275 or 1582__SBML_DOThSBML_DOT__peg_._678) or (1582__SBML_DOThSBML_DOT__peg_._1767 or 1582__SBML_DOThSBML_DOT__peg_._2277 or 1582__SBML_DOThSBML_DOT__peg_._681) or (1582__SBML_DOThSBML_DOT__peg_._1766 or 1582__SBML_DOThSBML_DOT__peg_._2274 or 1582__SBML_DOThSBML_DOT__peg_._679) or (1582__SBML_DOThSBML_DOT__peg_._153 or 1582__SBML_DOThSBML_DOT__peg_._1769 or 1582__SBML_DOThSBML_DOT__peg_._1770 or 1582__SBML_DOThSBML_DOT__peg_._2278 or 1582__SBML_DOThSBML_DOT__peg_._2703 or 1582__SBML_DOThSBML_DOT__peg_._2704 or 1582__SBML_DOThSBML_DOT__peg_._3069 or 1582__SBML_DOThSBML_DOT__peg_._962).
- H2O [cytosol] + ATP [cytosol] + fe3 [extracellular] -> ADP [cytosol] + Phosphate [cytosol] + H+ [cytosol] + fe3 [cytosol]. ATP phosphohydrolase (ferric-ion-transporting) (EC 3.6.3.30, 7.2.2.e), no gene assigned.
- H+ [cytosol] + Na+ [extracellular] <-> H+ [extracellular] + Na+ [cytosol]. Proton sodium antiport, encoded by (1582__SBML_DOThSBML_DOT__peg_._1263 or 1582__SBML_DOThSBML_DOT__peg_._2400) or 1582__SBML_DOThSBML_DOT__peg_._1144 or 1582__SBML_DOThSBML_DOT__peg_._1144.
- Mn2+ [extracellular] + H+ [extracellular] -> Mn2+ [cytosol] + H+ [cytosol]. manganese transport in via proton symport (EC 2.A.55.-.-), encoded by 1582__SBML_DOThSBML_DOT__peg_._1590 or 1582__SBML_DOThSBML_DOT__peg_._735.
- Co2+ [cytosol] <-> Co2+ [extracellular]. cobalt transport in/out via permease (no H+), encoded by 1582__SBML_DOThSBML_DOT__peg_._1247 or 1582__SBML_DOThSBML_DOT__peg_._2125 or 1582__SBML_DOThSBML_DOT__peg_._358.
- H2O [cytosol] + ATP [cytosol] + ARSENOBETAINE [extracellular] -> ADP [cytosol] + Phosphate [cytosol] + H+ [cytosol] + ARSENOBETAINE [cytosol]. arsenobetaine transport in via ABC system, encoded by (1582__SBML_DOThSBML_DOT__peg_._1565 or 1582__SBML_DOThSBML_DOT__peg_._1856) and (1582__SBML_DOThSBML_DOT__peg_._1565 or 1582__SBML_DOThSBML_DOT__peg_._1857) and (1582__SBML_DOThSBML_DOT__peg_._1566 or 1582__SBML_DOThSBML_DOT__peg_._1858).
- H2O [cytosol] + ATP [cytosol] + L-Methionine S-oxide [extracellular] -> ADP [cytosol] + Phosphate [cytosol] + H+ [cytosol] + L-Methionine S-oxide [cytosol]. L-methionine S-oxide transport via ABC system, encoded by (1582__SBML_DOThSBML_DOT__peg_._122 or 1582__SBML_DOThSBML_DOT__peg_._125 or 1582__SBML_DOThSBML_DOT__peg_._493 or 1582__SBML_DOThSBML_DOT__peg_._829) and 1582__SBML_DOThSBML_DOT__peg_._127.
- H2O [cytosol] + ATP [cytosol] + Hg2+ [cytosol] -> ADP [cytosol] + Phosphate [cytosol] + H+ [cytosol] + Hg2+ [extracellular]. Mercury (Hg+2) ABC transporter, encoded by 1582__SBML_DOThSBML_DOT__peg_._1525 or 1582__SBML_DOThSBML_DOT__peg_._1627 or 1582__SBML_DOThSBML_DOT__peg_._2864.
- H2O [cytosol] + ATP [cytosol] + Ala-Leu [extracellular] -> ADP [cytosol] + Phosphate [cytosol] + H+ [cytosol] + Ala-Leu [cytosol]. oligopeptide-transporting ATPase (EC 3.6.3.23, 3.A.1.5.-), encoded by (1582__SBML_DOThSBML_DOT__peg_._1765 or 1582__SBML_DOThSBML_DOT__peg_._2275 or 1582__SBML_DOThSBML_DOT__peg_._678) or (1582__SBML_DOThSBML_DOT__peg_._1767 or 1582__SBML_DOThSBML_DOT__peg_._2277 or 1582__SBML_DOThSBML_DOT__peg_._681) or (1582__SBML_DOThSBML_DOT__peg_._1766 or 1582__SBML_DOThSBML_DOT__peg_._2274 or 1582__SBML_DOThSBML_DOT__peg_._679) or (1582__SBML_DOThSBML_DOT__peg_._153 or 1582__SBML_DOThSBML_DOT__peg_._1769 or 1582__SBML_DOThSBML_DOT__peg_._1770 or 1582__SBML_DOThSBML_DOT__peg_._2278 or 1582__SBML_DOThSBML_DOT__peg_._2703 or 1582__SBML_DOThSBML_DOT__peg_._2704 or 1582__SBML_DOThSBML_DOT__peg_._3069 or 1582__SBML_DOThSBML_DOT__peg_._962).
- H2O [cytosol] + ATP [cytosol] + L-Cysteate [extracellular] -> ADP [cytosol] + Phosphate [cytosol] + H+ [cytosol] + L-Cysteate [cytosol]. cysteate transport via ABC system, encoded by 1582__SBML_DOThSBML_DOT__peg_._768.
- H2O [cytosol] + ATP [cytosol] + gly-asp-L [extracellular] -> ADP [cytosol] + Phosphate [cytosol] + H+ [cytosol] + gly-asp-L [cytosol]. oligopeptide-transporting ATPase (EC 3.6.3.23), encoded by (1582__SBML_DOThSBML_DOT__peg_._1765 or 1582__SBML_DOThSBML_DOT__peg_._2275 or 1582__SBML_DOThSBML_DOT__peg_._678) or (1582__SBML_DOThSBML_DOT__peg_._1767 or 1582__SBML_DOThSBML_DOT__peg_._2277 or 1582__SBML_DOThSBML_DOT__peg_._681) or (1582__SBML_DOThSBML_DOT__peg_._1766 or 1582__SBML_DOThSBML_DOT__peg_._2274 or 1582__SBML_DOThSBML_DOT__peg_._679) or (1582__SBML_DOThSBML_DOT__peg_._153 or 1582__SBML_DOThSBML_DOT__peg_._1769 or 1582__SBML_DOThSBML_DOT__peg_._1770 or 1582__SBML_DOThSBML_DOT__peg_._2278 or 1582__SBML_DOThSBML_DOT__peg_._2703 or 1582__SBML_DOThSBML_DOT__peg_._2704 or 1582__SBML_DOThSBML_DOT__peg_._3069 or 1582__SBML_DOThSBML_DOT__peg_._962).
- H2O [cytosol] + ATP [cytosol] + MOPS [extracellular] -> ADP [cytosol] + Phosphate [cytosol] + H+ [cytosol] + MOPS [cytosol]. MOPS transport via ABC system, encoded by 1582__SBML_DOThSBML_DOT__peg_._768.
- 0.5 O2 [cytosol] + 2 H+ [cytosol] + Menaquinol 8 [cytosol] -> H2O [cytosol] + 2 H+ [extracellular] + Menaquinone 8 [cytosol]. cytochrome oxidase bd (menaquinol-8: 2 protons), encoded by (1582__SBML_DOThSBML_DOT__peg_._1909 or 1582__SBML_DOThSBML_DOT__peg_._535 or 1582__SBML_DOThSBML_DOT__peg_._536) or (1582__SBML_DOThSBML_DOT__peg_._1908 or 1582__SBML_DOThSBML_DOT__peg_._535 or 1582__SBML_DOThSBML_DOT__peg_._536).
- H2O [cytosol] + ATP [cytosol] + crotonobetaine [extracellular] -> ADP [cytosol] + Phosphate [cytosol] + H+ [cytosol] + crotonobetaine [cytosol]. Crotono-betaine ABC transport, encoded by (1582__SBML_DOThSBML_DOT__peg_._1565 or 1582__SBML_DOThSBML_DOT__peg_._1856) and (1582__SBML_DOThSBML_DOT__peg_._1565 or 1582__SBML_DOThSBML_DOT__peg_._1857) and (1582__SBML_DOThSBML_DOT__peg_._1566 or 1582__SBML_DOThSBML_DOT__peg_._1858).
- H2O [cytosol] + ATP [cytosol] + Sulfoacetate [extracellular] -> ADP [cytosol] + Phosphate [cytosol] + H+ [cytosol] + Sulfoacetate [cytosol]. sulfoacetate transport via ABC system, encoded by 1582__SBML_DOThSBML_DOT__peg_._768.
- H2O [cytosol] + ATP [cytosol] + gly-pro-L [extracellular] -> ADP [cytosol] + Phosphate [cytosol] + H+ [cytosol] + gly-pro-L [cytosol]. Dipeptide transport via ABC system (gly-pro-L) (EC 3.A.1.5.-), encoded by (1582__SBML_DOThSBML_DOT__peg_._1765 or 1582__SBML_DOThSBML_DOT__peg_._2275 or 1582__SBML_DOThSBML_DOT__peg_._678) or (1582__SBML_DOThSBML_DOT__peg_._1767 or 1582__SBML_DOThSBML_DOT__peg_._2277 or 1582__SBML_DOThSBML_DOT__peg_._681) or (1582__SBML_DOThSBML_DOT__peg_._1766 or 1582__SBML_DOThSBML_DOT__peg_._2274 or 1582__SBML_DOThSBML_DOT__peg_._679) or (1582__SBML_DOThSBML_DOT__peg_._153 or 1582__SBML_DOThSBML_DOT__peg_._1769 or 1582__SBML_DOThSBML_DOT__peg_._1770 or 1582__SBML_DOThSBML_DOT__peg_._2278 or 1582__SBML_DOThSBML_DOT__peg_._2703 or 1582__SBML_DOThSBML_DOT__peg_._2704 or 1582__SBML_DOThSBML_DOT__peg_._3069 or 1582__SBML_DOThSBML_DOT__peg_._962).
- H2O [cytosol] + ATP [cytosol] + Maltohexaose [extracellular] -> ADP [cytosol] + Phosphate [cytosol] + H+ [cytosol] + Maltohexaose [cytosol]. maltohexaose transport via ABC system, encoded by 1582__SBML_DOThSBML_DOT__peg_._2519.
- H2O [cytosol] + ATP [cytosol] + Gly-Leu [extracellular] -> ADP [cytosol] + Phosphate [cytosol] + H+ [cytosol] + Gly-Leu [cytosol]. Gly-Leu ABC transporters (EC 3.A.1.5.-), encoded by (1582__SBML_DOThSBML_DOT__peg_._1765 or 1582__SBML_DOThSBML_DOT__peg_._2275 or 1582__SBML_DOThSBML_DOT__peg_._678) or (1582__SBML_DOThSBML_DOT__peg_._1767 or 1582__SBML_DOThSBML_DOT__peg_._2277 or 1582__SBML_DOThSBML_DOT__peg_._681) or (1582__SBML_DOThSBML_DOT__peg_._1766 or 1582__SBML_DOThSBML_DOT__peg_._2274 or 1582__SBML_DOThSBML_DOT__peg_._679) or (1582__SBML_DOThSBML_DOT__peg_._153 or 1582__SBML_DOThSBML_DOT__peg_._1769 or 1582__SBML_DOThSBML_DOT__peg_._1770 or 1582__SBML_DOThSBML_DOT__peg_._2278 or 1582__SBML_DOThSBML_DOT__peg_._2703 or 1582__SBML_DOThSBML_DOT__peg_._2704 or 1582__SBML_DOThSBML_DOT__peg_._3069 or 1582__SBML_DOThSBML_DOT__peg_._962).
- H2O [cytosol] + ATP [cytosol] + Mn2+ [extracellular] -> ADP [cytosol] + Phosphate [cytosol] + Mn2+ [cytosol] + H+ [cytosol]. ABC-type manganese permease complex (EC 3.6.3.35, 3.A.1.15.-, 7.2.2.c), encoded by 1582__SBML_DOThSBML_DOT__peg_._744 and 1582__SBML_DOThSBML_DOT__peg_._745 and 1582__SBML_DOThSBML_DOT__peg_._746.
- O2 [extracellular] <-> O2 [cytosol]. O2 transport via diffusion, no gene assigned.
- H2O [cytosol] + ATP [cytosol] + gly-glu-L [extracellular] -> ADP [cytosol] + Phosphate [cytosol] + H+ [cytosol] + gly-glu-L [cytosol]. Dipeptide transport via ABC system (gly-glu), encoded by (1582__SBML_DOThSBML_DOT__peg_._1765 or 1582__SBML_DOThSBML_DOT__peg_._2275 or 1582__SBML_DOThSBML_DOT__peg_._678) or (1582__SBML_DOThSBML_DOT__peg_._1767 or 1582__SBML_DOThSBML_DOT__peg_._2277 or 1582__SBML_DOThSBML_DOT__peg_._681) or (1582__SBML_DOThSBML_DOT__peg_._1766 or 1582__SBML_DOThSBML_DOT__peg_._2274 or 1582__SBML_DOThSBML_DOT__peg_._679) or (1582__SBML_DOThSBML_DOT__peg_._153 or 1582__SBML_DOThSBML_DOT__peg_._1769 or 1582__SBML_DOThSBML_DOT__peg_._1770 or 1582__SBML_DOThSBML_DOT__peg_._2278 or 1582__SBML_DOThSBML_DOT__peg_._2703 or 1582__SBML_DOThSBML_DOT__peg_._2704 or 1582__SBML_DOThSBML_DOT__peg_._3069 or 1582__SBML_DOThSBML_DOT__peg_._962).
- H2O [cytosol] + ATP [cytosol] + methanesulfonate [extracellular] -> ADP [cytosol] + Phosphate [cytosol] + H+ [cytosol] + methanesulfonate [cytosol]. methanesulfonate transport via ABC system, encoded by 1582__SBML_DOThSBML_DOT__peg_._768.
- H2O [cytosol] + ATP [cytosol] + Ala-Gln [extracellular] -> ADP [cytosol] + Phosphate [cytosol] + H+ [cytosol] + Ala-Gln [cytosol]. oligopeptide-transporting ATPase (EC 3.6.3.23, 3.A.1.5.-), encoded by (1582__SBML_DOThSBML_DOT__peg_._1765 or 1582__SBML_DOThSBML_DOT__peg_._2275 or 1582__SBML_DOThSBML_DOT__peg_._678) or (1582__SBML_DOThSBML_DOT__peg_._1767 or 1582__SBML_DOThSBML_DOT__peg_._2277 or 1582__SBML_DOThSBML_DOT__peg_._681) or (1582__SBML_DOThSBML_DOT__peg_._1766 or 1582__SBML_DOThSBML_DOT__peg_._2274 or 1582__SBML_DOThSBML_DOT__peg_._679) or (1582__SBML_DOThSBML_DOT__peg_._153 or 1582__SBML_DOThSBML_DOT__peg_._1769 or 1582__SBML_DOThSBML_DOT__peg_._1770 or 1582__SBML_DOThSBML_DOT__peg_._2278 or 1582__SBML_DOThSBML_DOT__peg_._2703 or 1582__SBML_DOThSBML_DOT__peg_._2704 or 1582__SBML_DOThSBML_DOT__peg_._3069 or 1582__SBML_DOThSBML_DOT__peg_._962).
- H+ [extracellular] + Uracil [extracellular] <-> H+ [cytosol] + Uracil [cytosol]. Uracil permease (EC 2.A.40.-.-), encoded by 1582__SBML_DOThSBML_DOT__peg_._548.
- H2O [cytosol] + ATP [cytosol] + L-Glutamine [extracellular] -> ADP [cytosol] + Phosphate [cytosol] + L-Glutamine [cytosol] + H+ [cytosol]. ATP phosphohydrolase (polar-amino-acid-importing) (EC 3.6.3.21, 7.4.2.1), encoded by 1582__SBML_DOThSBML_DOT__peg_._1347 or 1582__SBML_DOThSBML_DOT__peg_._2639.
- H2O [cytosol] + ATP [cytosol] + met-L-ala-L [extracellular] -> ADP [cytosol] + Phosphate [cytosol] + H+ [cytosol] + met-L-ala-L [cytosol]. Dipeptide transport via ABC system (met-ala) (EC 3.A.1.5.-), encoded by (1582__SBML_DOThSBML_DOT__peg_._1765 or 1582__SBML_DOThSBML_DOT__peg_._2275 or 1582__SBML_DOThSBML_DOT__peg_._678) or (1582__SBML_DOThSBML_DOT__peg_._1767 or 1582__SBML_DOThSBML_DOT__peg_._2277 or 1582__SBML_DOThSBML_DOT__peg_._681) or (1582__SBML_DOThSBML_DOT__peg_._1766 or 1582__SBML_DOThSBML_DOT__peg_._2274 or 1582__SBML_DOThSBML_DOT__peg_._679) or (1582__SBML_DOThSBML_DOT__peg_._153 or 1582__SBML_DOThSBML_DOT__peg_._1769 or 1582__SBML_DOThSBML_DOT__peg_._1770 or 1582__SBML_DOThSBML_DOT__peg_._2278 or 1582__SBML_DOThSBML_DOT__peg_._2703 or 1582__SBML_DOThSBML_DOT__peg_._2704 or 1582__SBML_DOThSBML_DOT__peg_._3069 or 1582__SBML_DOThSBML_DOT__peg_._962).
- H2O [cytosol] + ATP [cytosol] + gly-asn-L [extracellular] -> ADP [cytosol] + Phosphate [cytosol] + H+ [cytosol] + gly-asn-L [cytosol]. Dipeptide transport via ABC system (gly-asn) (EC 3.A.1.5.-), encoded by (1582__SBML_DOThSBML_DOT__peg_._1765 or 1582__SBML_DOThSBML_DOT__peg_._2275 or 1582__SBML_DOThSBML_DOT__peg_._678) or (1582__SBML_DOThSBML_DOT__peg_._1767 or 1582__SBML_DOThSBML_DOT__peg_._2277 or 1582__SBML_DOThSBML_DOT__peg_._681) or (1582__SBML_DOThSBML_DOT__peg_._1766 or 1582__SBML_DOThSBML_DOT__peg_._2274 or 1582__SBML_DOThSBML_DOT__peg_._679) or (1582__SBML_DOThSBML_DOT__peg_._153 or 1582__SBML_DOThSBML_DOT__peg_._1769 or 1582__SBML_DOThSBML_DOT__peg_._1770 or 1582__SBML_DOThSBML_DOT__peg_._2278 or 1582__SBML_DOThSBML_DOT__peg_._2703 or 1582__SBML_DOThSBML_DOT__peg_._2704 or 1582__SBML_DOThSBML_DOT__peg_._3069 or 1582__SBML_DOThSBML_DOT__peg_._962).
- K+ [extracellular] <-> K+ [cytosol]. Potassium uptake (EC 1.A.1.-.-), encoded by 1582__SBML_DOThSBML_DOT__peg_._1315.
- H2O [cytosol] + ATP [cytosol] + Ala-His [extracellular] -> ADP [cytosol] + Phosphate [cytosol] + H+ [cytosol] + Ala-His [cytosol]. oligopeptide-transporting ATPase (EC 3.6.3.23, 3.A.1.5.-), encoded by (1582__SBML_DOThSBML_DOT__peg_._1765 or 1582__SBML_DOThSBML_DOT__peg_._2275 or 1582__SBML_DOThSBML_DOT__peg_._678) or (1582__SBML_DOThSBML_DOT__peg_._1767 or 1582__SBML_DOThSBML_DOT__peg_._2277 or 1582__SBML_DOThSBML_DOT__peg_._681) or (1582__SBML_DOThSBML_DOT__peg_._1766 or 1582__SBML_DOThSBML_DOT__peg_._2274 or 1582__SBML_DOThSBML_DOT__peg_._679) or (1582__SBML_DOThSBML_DOT__peg_._153 or 1582__SBML_DOThSBML_DOT__peg_._1769 or 1582__SBML_DOThSBML_DOT__peg_._1770 or 1582__SBML_DOThSBML_DOT__peg_._2278 or 1582__SBML_DOThSBML_DOT__peg_._2703 or 1582__SBML_DOThSBML_DOT__peg_._2704 or 1582__SBML_DOThSBML_DOT__peg_._3069 or 1582__SBML_DOThSBML_DOT__peg_._962).
- H2O [cytosol] + ATP [cytosol] + Thiamin [extracellular] -> ADP [cytosol] + Phosphate [cytosol] + H+ [cytosol] + Thiamin [cytosol]. thiamine transport via ABC system (EC 7.6.2.p), encoded by 1582__SBML_DOThSBML_DOT__peg_._3060 and 1582__SBML_DOThSBML_DOT__peg_._3061.
- H+ [extracellular] + L-Inositol [extracellular] <-> H+ [cytosol] + L-Inositol [cytosol]. Myo-inositol transporter 1, encoded by 1582__SBML_DOThSBML_DOT__peg_._2848 or 1582__SBML_DOThSBML_DOT__peg_._3124.
- CO2 [extracellular] <-> CO2 [cytosol]. CO2 transporter via diffusion, no gene assigned.
- H2O [cytosol] + ATP [cytosol] + Heme [extracellular] -> ADP [cytosol] + Phosphate [cytosol] + Heme [cytosol] + H+ [cytosol]. Heme transport via ABC system, no gene assigned.
- PAN [extracellular] + Na+ [extracellular] -> PAN [cytosol] + Na+ [cytosol]. Pantothenate sodium symporter, no gene assigned.
- Cl- [extracellular] -> Cl- [cytosol]. chlorideion transport out via diffusion, no gene assigned.
- H+ [extracellular] + L-Valine [extracellular] -> H+ [cytosol] + L-Valine [cytosol]. L-valine transport in via proton symport, no gene assigned.
- Nicotinamide ribonucleotide [extracellular] -> Nicotinamide ribonucleotide [cytosol]. NMN permease, no gene assigned.
- Menaquinone 7 [extracellular] -> Menaquinone 7 [cytosol]. Menaquinone transport, no gene assigned.
- H+ [extracellular] + L-Isoleucine [extracellular] -> H+ [cytosol] + L-Isoleucine [cytosol]. Branched chain amino acid:H+ symporter (Isoleucine), no gene assigned.
- H+ [extracellular] + ocdca [extracellular] -> H+ [cytosol] + ocdca [cytosol]. Octadecanoate transport via proton symport, no gene assigned.
- L-Tryptophan [extracellular] + H+ [extracellular] -> L-Tryptophan [cytosol] + H+ [cytosol]. L-tryptophan transport in via proton symport (EC 2.A.3.1.-), no gene assigned.
- H+ [extracellular] + Folate [extracellular] -> H+ [cytosol] + Folate [cytosol]. folate transport via proton simport, no gene assigned.
- L-Arginine [extracellular] + H+ [extracellular] -> L-Arginine [cytosol] + H+ [cytosol]. ARGt2, no gene assigned.
- Sulfate [extracellular] + H+ [extracellular] -> Sulfate [cytosol] + H+ [cytosol]. sulfate transport in via proton symport (EC 2.A.53.-.-), no gene assigned.
- Ca2+ [extracellular] + H+ [cytosol] -> Ca2+ [cytosol] + H+ [extracellular]. calcium transport in/out via proton antiporter (EC 2.A.19.-.-), no gene assigned.
- H2O [cytosol] + ATP [cytosol] + Spermidine [extracellular] -> ADP [cytosol] + Phosphate [cytosol] + H+ [cytosol] + Spermidine [cytosol]. spermidine transport via ABC system (EC 3.6.3.31), no gene assigned.
- H2O [cytosol] + ATP [cytosol] + Cu2+ [extracellular] -> ADP [cytosol] + Phosphate [cytosol] + Cu2+ [cytosol] + H+ [cytosol]. Copper transport via ABC system, encoded by 1582__SBML_DOThSBML_DOT__peg_._1525 or 1582__SBML_DOThSBML_DOT__peg_._1627 or 1582__SBML_DOThSBML_DOT__peg_._2864.
- H2O [cytosol] + ATP [cytosol] + Cu2+ [cytosol] -> ADP [cytosol] + Phosphate [cytosol] + Cu2+ [extracellular] + H+ [cytosol]. Copper-transporting ATPase (EC 3.6.3.-, 3.6.3.4, 3.A.3.-.-), encoded by 1582__SBML_DOThSBML_DOT__peg_._1525 or 1582__SBML_DOThSBML_DOT__peg_._1627 or 1582__SBML_DOThSBML_DOT__peg_._2864.
- H2O [cytosol] + ATP [cytosol] + Mg [extracellular] -> ADP [cytosol] + Phosphate [cytosol] + H+ [cytosol] + Mg [cytosol]. Mg2+-importing ATPase (EC 3.6.3.2, 7.2.2.m), no gene assigned.
- Mg [cytosol] <-> Mg [extracellular]. magnesium transport in/out via permease (no H+) (EC 1.A.35.-.-), encoded by 1582__SBML_DOThSBML_DOT__peg_._1247 or 1582__SBML_DOThSBML_DOT__peg_._2125 or 1582__SBML_DOThSBML_DOT__peg_._358.
- H2O [cytosol] + ATP [cytosol] + D-Ribose [extracellular] -> ADP [cytosol] + Phosphate [cytosol] + H+ [cytosol] + D-Ribose [cytosol]. monosaccharide-transporting ATPase (EC 3.6.3.17), encoded by 1582__SBML_DOThSBML_DOT__peg_._3047 and 1582__SBML_DOThSBML_DOT__peg_._3048 and 1582__SBML_DOThSBML_DOT__peg_._3049.
- H2O [cytosol] + ATP [cytosol] + D-Ribose [cytosol] -> ADP [cytosol] + Phosphate [cytosol] + H+ [cytosol] + D-Ribose [extracellular]. D-ribose transport out via ABC system (EC 3.A.1.2.-), encoded by 1582__SBML_DOThSBML_DOT__peg_._3047 and 1582__SBML_DOThSBML_DOT__peg_._3048 and 1582__SBML_DOThSBML_DOT__peg_._3049.